filtered-Reactions.tbl (DriesClose/Validation-PaRMMoSaHN): purine deoxyribonucleosides degradation II
Organism: an organism or community that the file does not name
11 reactions and 2 genes.

1. Adenosine:phosphate alpha-D-ribosyltransferase, EC 2.4.2.1
   Phosphate + Adenosine ⇌ Adenine + Ribose 1-phosphate  (cytosol)
   Genes: NOEMGP_01400

2. Deoxyadenosine:orthophosphate ribosyltransferase, EC 2.4.2.1
   Phosphate + Deoxyadenosine ⇌ Adenine + deoxyribose-1-phosphate  (cytosol)
   Genes: NOEMGP_01400

3. Deoxyguanosine:orthophosphate ribosyltransferase, EC 2.4.2.2, 2.4.2.4
   Phosphate + Deoxyguanosine ⇌ Guanine + deoxyribose-1-phosphate  (cytosol)
   Genes: NOEMGP_01400 or NOEMGP_05580

4. guanosine:phosphate alpha-D-ribosyltransferase, EC 2.4.2.1
   Phosphate + Guanosine ⇌ Ribose 1-phosphate + Guanine  (cytosol)
   Genes: NOEMGP_01400

5. inosine:phosphate alpha-D-ribosyltransferase, EC 2.4.2.1
   Phosphate + Inosine ⇌ Ribose 1-phosphate + HYXN  (cytosol)
   Genes: NOEMGP_01400

6. Deoxyinosine:orthophosphate ribosyltransferase, EC 2.4.2.2, 2.4.2.4
   Phosphate + Deoxyinosine ⇌ HYXN + deoxyribose-1-phosphate  (cytosol)
   Genes: NOEMGP_01400 or NOEMGP_05580

7. deoxyuridine:orthophosphate 2-deoxy-D-ribosyltransferase, EC 2.4.2.2, 2.4.2.4
   Phosphate + Deoxyuridine ⇌ Uracil + deoxyribose-1-phosphate  (cytosol)
   Genes: NOEMGP_01400 or NOEMGP_05580

8. purine-nucleoside:phosphate ribosyltransferase, EC 2.4.2.1
   Phosphate + Nebularine ⇌ Ribose 1-phosphate + Purine  (cytosol)
   Genes: NOEMGP_01400

9. N-Ribosylnicotinamide:orthophosphate ribosyltransferase, EC 2.4.2.1
   Phosphate + N-Ribosylnicotinamide → H+ + Ribose 1-phosphate + Nicotinamide  (cytosol)
   Genes: NOEMGP_01400

10. Nicotinate D-ribonucleoside:orthophosphate ribosyltransferase, EC 2.4.2.1
   Phosphate + Nicotinate D-ribonucleoside → H+ + Ribose 1-phosphate + Niacin  (cytosol)
   Genes: NOEMGP_01400

11. Xanthosine:orthophosphate ribosyltransferase, EC 2.4.2.1
   Phosphate + Xanthosine → Ribose 1-phosphate + XAN  (cytosol)
   Genes: NOEMGP_01400